Cardiolipin Biosynthesis CL(i-13:0/a-21:0/a-21:0/i-16:0) (SMP0056316, PW057234)

Organism: Homo sapiens
Category: Disease

Description:
Cardiolipin (CL) is an important component of the inner mitochondrial membrane where it constitutes about 20% of the total lipid composition. It is essential for the optimal function of numerous enzymes that are involved in mitochondrial energy metabolism. (Wikipedia) Cardiolipin biosynthesis occurs mainly in the mitochondria, but there also exists an alternative synthesis route for CDP-diacylglycerol that takes place in the endoplasmic reticulum. This second route may supplement this pathway. All membrane-localized enzymes are coloured dark green in the image. First, dihydroxyacetone phosphate (or glycerone phosphate) from glycolysis is used by the cytosolic enzyme glycerol-3-phosphate dehydrogenase [NAD(+)] to synthesize sn-glycerol 3-phosphate. Second, the mitochondrial outer membrane enzyme glycerol-3-phosphate acyltransferase esterifies an acyl-group to the sn-1 position of sn-glycerol 3-phosphate to form 1-acyl-sn-glycerol 3-phosphate (lysophosphatidic acid or LPA). Third, the enzyme 1-acyl-sn-glycerol-3-phosphate acyltransferase converts LPA into phosphatidic acid (PA or 1,2-diacyl-sn-glycerol 3-phosphate) by esterifying an acyl-group to the sn-2 position of the glycerol backbone. PA is then transferred to the inner mitochondrial membrane to continue cardiolipin synthesis. Fourth, magnesium-dependent phosphatidate cytidylyltransferase catalyzes the conversion of PA into CDP-diacylglycerol. Fifth, CDP-diacylglycerol--glycerol-3-phosphate 3-phosphatidyltransferase synthesizes phosphatidylglycerophosphate (PGP). Sixth, phosphatidylglycerophosphatase and protein-tyrosine phosphatase dephosphorylates PGP to form phosphatidylglycerol (PG). Last, cardiolipin synthase catalyzes the synthesis of cardiolipin by transferring a phosphatidyl group from a second CDP-diacylglycerol to PG. It requires a divalent metal cation cofactor. Newly synthesized cardiolipins undergo remodeling, a process carried out by the enzyme tafazzin. A mutated tafazzin gene disrupts this post-synthetic remodeling and causes Barth syndrome (BTHS), an X-linked human disease (PMID: 16973164). BTHS patients seem to lack acyl specificity and consequently, many potential cardiolipin species can exist (PMID: 16226238).

Reactions and transport:
1. NADH + Dihydroxyacetone phosphate + Hydrogen Ion => NAD + Glycerol 3-phosphate; catalysed by Glycerol-3-phosphate dehydrogenase [NAD(+)], cytoplasmic (GPD1)
2. Isotridecanoyl-CoA + Glycerol 3-phosphate => Coenzyme A + LPA(i-13:0/0:0); catalysed by Glycerol-3-phosphate acyltransferase 1, mitochondrial (GPAM)
3. LPA(i-13:0/0:0) + Anteisoheneicosanoyl-CoA => Coenzyme A + PA(i-13:0/a-21:0); catalysed by 1-acyl-sn-glycerol-3-phosphate acyltransferase epsilon (AGPAT5)
4. Cytidine triphosphate + PA(i-13:0/a-21:0) => Pyrophosphate + CDP-DG(i-13:0/a-21:0); catalysed by Phosphatidate cytidylyltransferase 2 (CDS2); EC 2.7.7.41
5. CDP-DG(i-13:0/a-21:0) + Glycerol 3-phosphate => Cytidine monophosphate + PGP(i-13:0/a-21:0); catalysed by CDP-diacylglycerol--glycerol-3-phosphate 3-phosphatidyltransferase, mitochondrial (PGS1); EC 2.7.8.5
6. PGP(i-13:0/a-21:0) + Water => PG(i-13:0/a-21:0) + Phosphate; catalysed by Phosphatidylglycerophosphatase and protein-tyrosine phosphatase 1 (PTPMT1)
7. PG(i-13:0/a-21:0) + CDP-DG(a-21:0/i-16:0) => Cytidine monophosphate + CL(i-13:0/a-21:0/a-21:0/i-16:0); catalysed by Cardiolipin synthase (CRLS1)

Linked pathways:
Glycolysis via Dihydroxyacetone phosphate

Proteins:
Phosphatidate cytidylyltransferase 2 (CDS2, O95674); Cardiolipin synthase (CRLS1, Q9UJA2); CDP-diacylglycerol--glycerol-3-phosphate 3-phosphatidyltransferase, mitochondrial (PGS1, Q32NB8); Glycerol-3-phosphate acyltransferase 1, mitochondrial (GPAM, Q9HCL2); Glycerol-3-phosphate dehydrogenase [NAD(+)], cytoplasmic (GPD1, P21695); Phosphatidylglycerophosphatase and protein-tyrosine phosphatase 1 (PTPMT1, Q8WUK0); 1-acyl-sn-glycerol-3-phosphate acyltransferase epsilon (AGPAT5, Q9NUQ2)

Metabolites:
Anteisoheneicosanoyl-CoA; CDP-DG(a-21:0/i-16:0); CDP-DG(i-13:0/a-21:0); CL(i-13:0/a-21:0/a-21:0/i-16:0); Coenzyme A; Cytidine monophosphate; Cytidine triphosphate; Dihydroxyacetone phosphate; Glycerol 3-phosphate; Hydrogen Ion; Isotridecanoyl-CoA; LPA(i-13:0/0:0); NAD; NADH; PA(i-13:0/a-21:0); PG(i-13:0/a-21:0); PGP(i-13:0/a-21:0); Phosphate; Pyrophosphate; Water

References:
PMID 16678169, PMID 21173190, PMID 22409430, PMID 18238778, PMID 16460752, PMID 24549054, PMID 7772607, PMID 14702039, PMID 17974005